Sesquiterpenoid and triterpenoid biosynthesis in Mycobacterium sp. (strain MCS)
Subsystem of Path2Models BMID000000140704, a genome-scale metabolic model of Mycobacterium sp. (strain MCS). It holds 1 reaction.
The model assigns no subsystems; reactions are grouped by the KEGG pathway of their KEGG reaction, so a group may be only a fragment of its pathway. Arrows are two-way because the pipeline did not curate directions.

1. 2-trans,6-trans-farnesol:NADP+ 1-oxidoreductase (MNXR7098_i), EC 1.1.1.216
   H(+) + (2E,6E)-farnesal + NADPH <-> (2E,6E)-farnesol + NADP(+)  (intracellular)
   KEGG R03264